Glycerophospholipid metabolism in Limosilactobacillus reuteri
Subsystem of Lreu_3c6 (Lactobacillus_reuteri_MM41A_GEM), a genome-scale metabolic model of Limosilactobacillus reuteri. It holds 25 reactions and 11 genes.
The model file names no subsystems; reactions are grouped by the subsystem or pathway that their identifiers have in BiGG, VMH, KEGG or MetaCyc, so a group may be only a fragment of its pathway.

- Dodecanoyl-ACP (n-C12:0ACP) + H+ + Phosphate => Acyl carrier protein + Dodecanoly-phosphate (n-C12:0) in the cytosol. Acyl-(acyl carrier protein):phosphate acyltransferase (C12:0), encoded by b1094_missing and LRLP16767_RS03000.
- H+ + Myristoyl-ACP (n-C14:0ACP) + Phosphate => Acyl carrier protein + Tetradecanoyl-phosphate (n-C14:0) in the cytosol. Acyl-(acyl carrier protein):phosphate acyltransferase (C14:0), encoded by b1094_missing and LRLP16767_RS03000.
- H+ + Phosphate + Cis-tetradec-7-enoyl-[acyl-carrier protein] (n-C14:1) => Acyl carrier protein + Tetradecanoyl-phosphate (n-C14:1) in the cytosol. Acyl-(acyl carrier protein):phosphate acyltransferase (C14:1), encoded by b1094_missing and LRLP16767_RS03000.
- H+ + Palmitoyl-ACP (n-C16:0ACP) + Phosphate => Acyl carrier protein + Hexadecanoyl-phosphate (n-C16:0) in the cytosol. Acyl-(acyl carrier protein):phosphate acyltransferase (C16:0), encoded by b1094_missing and LRLP16767_RS03000.
- H+ + Hexadecanoyl acyl carrier protein + Phosphate => Acyl carrier protein + Hexadecanoyl-phosphate (n-C16:1) in the cytosol. Acyl-(acyl carrier protein):phosphate acyltransferase (C16:1), encoded by b1094_missing and LRLP16767_RS03000.
- H+ + Octadecanoyl-ACP (n-C18:0ACP) + Phosphate => Acyl carrier protein + Octadecanoyl-phosphate (n-C18:0) in the cytosol. Acyl-(acyl carrier protein):phosphate acyltransferase (C18:0), encoded by b1094_missing and LRLP16767_RS03000.
- H+ + Cis Octadec 2 enoyl acyl carrier protein + Phosphate => Acyl carrier protein + Octadecanoyl-phosphate (n-C18:1) in the cytosol. Acyl-(acyl carrier protein):phosphate acyltransferase (C18:1), encoded by b1094_missing and LRLP16767_RS03000.
- Acetol cytosol + H+ + NADH => (R)-Propane-1,2-diol + NAD+ in the cytosol. Aldose reductase (acetol), encoded by LRLP16767_RS02840.
- 2 S-Adenosyl-L-methionine + Phosphatidylethanolamine (dihexadec-9enoyl, n-C16:1) => 2 S-Adenosyl-L-homocysteine + Cyclopropane phosphatidylethanolamine (dihexadec-9,10-cyclo-anoyl, n-C16:0 cyclo) + 2 H+ in the cytosol. Cyclopropane fatty acid synthase (Phosphatidylethanolamine, n-C16:0) (EC 2.1.1.79), encoded by LRLP16767_RS03695.
- 2 S-Adenosyl-L-methionine + Phosphatidylglycerol (dihexadec-9-enoyl, n-C16:1) => 2 S-Adenosyl-L-homocysteine + Cyclopropane phosphatidylglycerol (dihexadec-9,10-cyclo-anoyl, n-C16:0 cyclo) + 2 H+ in the cytosol. Cyclopropane fatty acid synthase (Phosphatidylglycerol, n-C16:0) (EC 2.1.1.79), encoded by LRLP16767_RS03695.
- 2 S-Adenosyl-L-methionine + Phosphatidylethanolamine (dioctadec-11-enoyl, n-C18:1) => 2 S-Adenosyl-L-homocysteine + Cyclopropane phosphatidylethanolamine (dioctadec-11,12-cyclo-anoyl, n-C18:0 cyclo) + 2 H+ in the cytosol. Cyclopropane fatty acid synthase (Phosphatidylethanolamine, n-C18:0) (EC 2.1.1.79), encoded by LRLP16767_RS03695.
- 2 S-Adenosyl-L-methionine + Phosphatidylglycerol (dioctadec-11-enoyl, n-C18:1) => 2 S-Adenosyl-L-homocysteine + Cyclopropane phosphatidylglycerol (dioctadec-11,12-cyclo-anoyl, n-C18:0 cyclo) + 2 H+ in the cytosol. Cyclopropane fatty acid synthase (Phosphatidylglycerol, n-C18:0) (EC 2.1.1.79), encoded by LRLP16767_RS03695.
- CTP + H+ + 1,2-didodecanoyl-sn-glycerol 3-phosphate => CDP-1,2-didodecanoylglycerol + Diphosphate in the cytosol. CDP-diacylglycerol synthetase (n-C12:0) (EC 2.7.7.41), encoded by LRLP16767_RS05925.
- CTP + H+ + 1,2-ditetradecanoyl-sn-glycerol 3-phosphate => CDP-1,2-ditetradecanoylglycerol + Diphosphate in the cytosol. CDP-diacylglycerol synthetase (n-C14:0) (EC 2.7.7.41), encoded by LRLP16767_RS05925.
- CTP + H+ + 1,2-ditetradec-7-enoyl-sn-glycerol 3-phosphate => CDP-1,2-ditetradec-7-enoylglycerol + Diphosphate in the cytosol. CDP-diacylglycerol synthetase (n-C14:1) (EC 2.7.7.41), encoded by LRLP16767_RS05925.
- CTP + H+ + 1,2-dihexadecanoyl-sn-glycerol 3-phosphate => CDP-1,2-dihexadecanoylglycerol + Diphosphate in the cytosol. CDP-diacylglycerol synthetase (n-C16:0) (EC 2.7.7.41), encoded by LRLP16767_RS05925.
- CTP + H+ + 1,2-dihexadec-9-enoyl-sn-glycerol 3-phosphate => CDP-1,2-dihexadec-9-enoylglycerol + Diphosphate in the cytosol. CDP-diacylglycerol synthetase (n-C16:1) (EC 2.7.7.41), encoded by LRLP16767_RS05925.
- CTP + H+ + 1,2-dioctadecanoyl-sn-glycerol 3-phosphate => CDP-1,2-dioctadecanoylglycerol + Diphosphate in the cytosol. CDP-diacylglycerol synthetase (n-C18:0) (EC 2.7.7.41), encoded by LRLP16767_RS05925.
- CTP + H+ + 1,2-dioctadec-11-enoyl-sn-glycerol 3-phosphate => CDP-1,2-dioctadec-11-enoylglycerol + Diphosphate in the cytosol. CDP-diacylglycerol synthetase (n-C18:1) (EC 2.7.7.41), encoded by LRLP16767_RS05925.
- Dihydroxyacetone phosphate + H+ + NADH <=> Glycerol 3-phosphate + NAD+ in the cytosol. Glycerol 3 phosphate dehydrogenase  NAD (EC 1.1.1.8, 1.1.1.94), encoded by LRLP16767_RS06120.
- Sn-Glycero-3-phosphocholine + H2O => Choline + Glycerol 3-phosphate + H+ in the cytosol. Glycerophosphodiester phosphodiesterase (Glycerophosphocholine) (EC 3.1.4.2, 3.1.4.46), encoded by (LRLP16767_RS03365 or LLMG_RS00415_missing) or (lp_2344_missing or lp_1328_missing or LRLP16767_RS03365 or lp_1578_missing).
- Sn-Glycero-3-phosphoethanolamine + H2O => Ethanolamine + Glycerol 3-phosphate + H+ in the cytosol. Glycerophosphodiester phosphodiesterase (Glycerophosphoethanolamine) (EC 3.1.4.2, 3.1.4.46), encoded by (LRLP16767_RS03365 or LLMG_RS00415_missing) or (lp_2344_missing or lp_1328_missing or LRLP16767_RS03365 or lp_1578_missing).
- Glycerophosphoserine + H2O => Glycerol 3-phosphate + H+ + L-Serine in the cytosol. Glycerophosphodiester phosphodiesterase (Glycerophosphoserine) (EC 3.1.4.46), encoded by (LRLP16767_RS03365 or LLMG_RS00415_missing) or (lp_2344_missing or lp_1328_missing or LRLP16767_RS03365 or lp_1578_missing).
- Glycerophosphoglycerol + H2O => Glycerol 3-phosphate + Glycerol + H+ in the cytosol. Glycerophosphodiester phosphodiesterase (Glycerophosphoglycerol) (EC 3.1.4.46), encoded by (LRLP16767_RS03365 or LLMG_RS00415_missing) or (lp_2344_missing or lp_1328_missing or LRLP16767_RS03365 or lp_1578_missing).
- Sn-Glycero-3-phospho-1-inositol + H2O => Glycerol 3-phosphate + H+ + Myo-Inositol in the cytosol. Glycerophosphodiester phosphodiesterase (Glycerophosphoinositol) (EC 3.1.4.44), encoded by (LRLP16767_RS03365 or LLMG_RS00415_missing) or (lp_2344_missing or lp_1328_missing or LRLP16767_RS03365 or lp_1578_missing).